Gut microbiome atlas model msp_0923: Purine metabolism
Organism: Veillonella seminalis (metagenomic species pangenome msp_0923)
74 reactions.
The model file names no subsystems; reactions are grouped by the subsystem or pathway that their identifiers have in BiGG, VMH, KEGG or MetaCyc, so a group may be only a fragment of its pathway.

- H2O + ATP => ADP + Phosphate + H+ in the cytosol. ATP phosphohydrolase (protein-secreting) (EC 3.6.1.3, 3.6.1.5, 3.6.1.8, 3.6.1.15, 3.6.3.1, 3.6.3.2, 3.6.3.3, 3.6.3.4, 3.6.3.5, 3.6.3.6, 3.6.3.7, 3.6.3.8, 3.6.3.9, 3.6.3.10, 3.6.3.11, 3.6.3.12, 3.6.3.14, 3.6.3.15, 3.6.3.16, 3.6.3.17, 3.6.3.18, 3.6.3.19, 3.6.3.20, 3.6.3.21, 3.6.3.22, 3.6.3.23, 3.6.3.24, 3.6.3.25, 3.6.3.26, 3.6.3.27, 3.6.3.28, 3.6.3.29, 3.6.3.30, 3.6.3.31, 3.6.3.32, 3.6.3.33, 3.6.3.34, 3.6.3.35, 3.6.3.36, 3.6.3.37, 3.6.3.38, 3.6.3.39, 3.6.3.40, 3.6.3.41, 3.6.3.42, 3.6.3.43, 3.6.3.44, 3.6.3.46, 3.6.3.47, 3.6.3.48, 3.6.3.49, 3.6.3.50, 3.6.3.51, 3.6.3.52, 3.6.3.53, 3.6.4.1, 3.6.4.2, 3.6.4.3, 3.6.4.4, 3.6.4.5, 3.6.4.6, 3.6.4.7, 3.6.4.8, 3.6.4.9, 3.6.4.10, 3.6.4.11, 3.6.1.-), no gene assigned.
- ATP => PPi + cAMP in the cytosol. ATP pyrophosphate-lyase (cyclizing) (EC 4.6.1.1), no gene assigned.
- ATP + AMP <=> 2 ADP in the cytosol. ATP:AMP phosphotransferase (EC 2.7.4.3), no gene assigned.
- H2O + AMP <=> ribose-5-phosphate + Adenine in the cytosol. AMP phosphoribohydrolase (EC 3.2.2.4), no gene assigned.
- PRPP + Adenine => PPi + AMP in the cytosol. AMP:pyrophosphate phosphoribosyltransferase (EC 2.4.2.7, 2.4.2.8), no gene assigned.
- H2O + Adenosine <=> D-Ribose + Adenine in the cytosol. Adenosine ribohydrolase (EC 3.2.2.1, 3.2.2.7, 3.2.2.8), no gene assigned.
- H2O + Guanosine <=> D-Ribose + Guanine in the cytosol. Guanosine ribohydrolase (EC 3.2.2.1, 3.2.2.8), no gene assigned.
- H2O + Inosine <=> D-Ribose + HYXN in the cytosol. Inosine ribohydrolase (EC 3.2.2.1, 3.2.2.2, 3.2.2.8), no gene assigned.
- H2O + Xanthosine <=> D-Ribose + XAN in the cytosol. Xanthosine ribohydrolase (EC 3.2.2.1, 3.2.2.8), no gene assigned.
- H2O + NAD + HYXN <=> NADH + H+ + XAN in the cytosol. Xanthine:NAD+ oxidoreductase (EC 1.17.1.4, 1.1.1.204), no gene assigned.
- H2O + NAD + XAN => NADH + H+ + Urate in the cytosol. xanthine:NAD+ oxidoreductase (EC 1.17.1.4, 1.1.1.204), no gene assigned.
- PRPP + XAN => PPi + XMP in the cytosol. XMP:pyrophosphate phosphoribosyltransferase (EC 2.4.2.22, 2.4.2.8), no gene assigned.
- H2O + NAD + IMP <=> NADH + H+ + XMP in the cytosol. IMP:NAD+ oxidoreductase (EC 1.1.1.205), no gene assigned.
- ATP + NH3 + XMP <=> PPi + AMP + H+ + GMP in the cytosol. Xanthosine-5'-phosphate:ammonia ligase (AMP-forming) (EC 6.3.4.1, 6.3.5.2), no gene assigned.
- ATP + GMP <=> ADP + GDP in the cytosol. ATP:(d)GMP phosphotransferase (EC 2.7.4.8), no gene assigned.
- NADPH + 2 H+ + GMP => NADP + NH3 + IMP in the cytosol. NADH:guanosine-5'-phosphate oxidoreductase(deaminating) (EC 1.6.6.8, 1.7.1.7), no gene assigned.
- H2O + IMP => Phosphate + H+ + Inosine in the cytosol. Inosine 5'-monophosphate phosphohydrolase (EC 3.1.3.5, 3.1.3.5), no gene assigned.
- ATP + Inosine => ADP + IMP in the cytosol. ATP:inosine 5'-phosphotransferase (EC 2.7.1.73), no gene assigned.
- H2O + IMP <=> FAICAR in the cytosol. IMP 1,2-hydrolase (decyclizing) (EC 3.5.4.10), no gene assigned.
- GTP + L-Aspartate + IMP <=> Phosphate + GDP + 2 H+ + Adenylosuccinate in the cytosol. IMP:L-aspartate ligase (GDP-forming) (EC 6.3.4.4), no gene assigned.
- Adenylosuccinate <=> AMP + Fumarate in the cytosol. N6-(1,2-Dicarboxyethyl)AMP AMP-lyase (EC 4.3.2.2), no gene assigned.
- SAICAR <=> Fumarate + AICAR in the cytosol. 1-(5'-Phosphoribosyl)-5-amino-4-(N-succinocarboxamide)-imidazole (EC 4.3.2.2), no gene assigned.
- 10-Formyltetrahydrofolate + AICAR => Tetrahydrofolate + FAICAR in the cytosol. 10-Formyltetrahydrofolate:5'-phosphoribosyl-5-amino-4- (EC 2.1.2.3), no gene assigned.
- Phosphate + H+ + Inosine <=> HYXN + Ribose 1-phosphate in the cytosol. inosine:orthophosphate ribosyltransferase (EC 2.4.2.1, 2.4.2.15), no gene assigned.
- PRPP + HYXN => PPi + IMP in the cytosol. IMP:pyrophosphate phosphoribosyltransferase (EC 2.4.2.8), no gene assigned.
- Phosphate + H+ + Deoxyinosine <=> HYXN + deoxyribose-1-phosphate in the cytosol. Deoxyinosine:orthophosphate ribosyltransferase (EC 2.4.2.1, 2.4.2.4), no gene assigned.
- Phosphate + H+ + Deoxyguanosine <=> Guanine + deoxyribose-1-phosphate in the cytosol. Deoxyguanosine:orthophosphate ribosyltransferase (EC 2.4.2.1, 2.4.2.4), no gene assigned.
- PRPP + Guanine => PPi + GMP in the cytosol. GMP:pyrophosphate phosphoribosyltransferase (EC 2.4.2.7, 2.4.2.8, 2.4.2.22), no gene assigned.
- H2O + GMP => Phosphate + H+ + Guanosine in the cytosol. Guanosine 5'-monophosphate phosphohydrolase (EC 3.1.3.5, 3.1.3.5), no gene assigned.
- ATP + Guanosine => ADP + GMP in the cytosol. ATP:inosine 5'-phosphotransferase (EC 2.7.1.73), no gene assigned.
- Phosphate + H+ + Guanosine <=> Guanine + Ribose 1-phosphate in the cytosol. guanosine:orthophosphate ribosyltransferase (EC 2.4.2.1, 2.4.2.15), no gene assigned.
- Phosphate + H+ + Adenosine <=> Adenine + Ribose 1-phosphate in the cytosol. Adenosine:orthophosphate ribosyltransferase (EC 2.4.2.1), no gene assigned.
- Phosphate + H+ + Deoxyadenosine <=> Adenine + deoxyribose-1-phosphate in the cytosol. Deoxyadenosine:orthophosphate ribosyltransferase (EC 2.4.2.1, 2.4.2.4), no gene assigned.
- Phosphate + H+ + Xanthosine <=> XAN + Ribose 1-phosphate in the cytosol. Xanthosine:orthophosphate ribosyltransferase (EC 2.4.2.1), no gene assigned.
- H2O + ATP + L-Glutamine + XMP => PPi + AMP + L-Glutamate + H+ + GMP in the cytosol. Xanthosine-5'-phosphate:L-glutamine amido-ligase (AMP-forming) (EC 6.3.5.2), no gene assigned.
- H2O + XMP => Phosphate + H+ + Xanthosine in the cytosol. Xanthosine 5'-phosphate phosphohydrolase (EC 3.1.3.5, 3.1.3.5), no gene assigned.
- H2O + AMP => Phosphate + H+ + Adenosine in the cytosol. Adenosine 5'-monophosphate phosphohydrolase (EC 3.1.3.5, 3.1.3.5), no gene assigned.
- ATP + Adenosine => ADP + AMP in the cytosol. ATP:adenosine 5'-phosphotransferase (EC 2.7.1.20, 2.7.1.74), no gene assigned.
- ATP + GDP <=> ADP + GTP in the cytosol. ATP:nucleoside-diphosphate phosphatransferase (EC 2.7.4.6), no gene assigned.
- ATP + NDP <=> ADP + NTP in the cytosol. ATP:nucleoside-diphosphate phosphatransferase (EC 2.7.4.6), no gene assigned.
- H2O + GTP => PPi + GMP in the cytosol. Guanosine 5'-triphosphate pyrophosphohydrolase (EC 3.6.1.8, 3.6.1.19), no gene assigned.
- ATP + GTP => AMP + Guanosine 5'-triphosphate,3'-diphosphate in the cytosol. ATP:GTP 3'-pyrophosphotransferase (EC 2.7.6.5), no gene assigned.
- H2O + Guanosine 5'-triphosphate,3'-diphosphate => Phosphate + H+ + Guanosine 3',5'-bis(diphosphate) in the cytosol. Guanosine 3'-diphosphate 5'-triphosphate 5'-phosphohydrolase (EC 3.6.1.11, 3.6.1.40), no gene assigned.
- GDP + Phosphoenolpyruvate => Pyruvate + GTP in the cytosol. GTP:pyruvate O2-phosphotransferase (EC 2.7.1.40), no gene assigned.
- GTP => PPi + cGMP in the cytosol. GTP pyrophosphate-lyase (cyclizing) (EC 4.6.1.1, 4.6.1.2), no gene assigned.
- ATP + Sulfate + H+ => PPi + APS in the cytosol. ATP:sulfate adenylyltransferase (EC 2.7.7.4), no gene assigned.
- ATP + APS => ADP + 3-phosphoadenylylsulfate in the cytosol. ATP:adenylylsulfate 3'-phosphotransferase (EC 2.7.1.25), no gene assigned.
- ATP + IDP <=> ADP + ITP in the cytosol. ATP:nucleoside-diphosphate phosphatransferase (EC 2.7.4.6), no gene assigned.
- H2O + ITP => PPi + IMP in the cytosol. Inosine 5'-triphosphate pyrophosphohydrolase (EC 3.6.1.8, 3.6.1.19), no gene assigned.
- H2O + ADPribose => AMP + ribose-5-phosphate in the cytosol. ADPribose ribophosphohydrolase (EC 3.6.1.13), no gene assigned.
- H2O + L-Glutamine + PRPP => PPi + L-Glutamate + 5-Phosphoribosylamine in the cytosol. 5-Phosphoribosylamine:pyrophosphate phosphoribosyltransferase (EC 2.4.2.14), no gene assigned.
- ATP + Glycine + 5-Phosphoribosylamine => ADP + Phosphate + H+ + GAR in the cytosol. 5-Phospho-D-ribosylamine:glycine ligase (ADP-forming) (EC 6.3.4.13), no gene assigned.
- 10-Formyltetrahydrofolate + GAR => H+ + Tetrahydrofolate + N-Formyl-GAR in the cytosol. 10-Formyltetrahydrofolate:5'-phosphoribosylglycinamide (EC 2.1.2.2), no gene assigned.
- H2O + ATP + L-Glutamine + N-Formyl-GAR => ADP + Phosphate + L-Glutamate + H+ + 5'-Phosphoribosylformylglycinamidine in the cytosol. 5'-Phosphoribosylformylglycinamide:L-glutamine amido-ligase (EC 6.3.5.3), no gene assigned.
- ATP + 5'-Phosphoribosylformylglycinamidine <=> ADP + Phosphate + H+ + AIR in the cytosol. 2-(Formamido)-N1-(5-phosphoribosyl)acetamidine cyclo-ligase (EC 6.3.3.1), no gene assigned.
- H2O + XTP => PPi + XMP in the cytosol. XTP pyrophosphohydrolase (EC 3.6.1.19), no gene assigned.
- ATP + dIDP <=> ADP + dITP in the cytosol. ATP:nucleoside-diphosphate phosphatransferase (EC 2.7.4.6), no gene assigned.
- H2O + dITP => PPi + dIMP in the cytosol. 2'-Deoxyinosine-5'-triphosphate pyrophosphohydrolase (EC 3.6.1.19), no gene assigned.
- H2O + 2',3'-Cyclic AMP => 3'-AMP in the cytosol. 2',3'-Cyclic AMP 3'-nucleotidohydrolase (EC 3.1.4.16), no gene assigned.
- H2O + 3'-AMP => Phosphate + H+ + Adenosine in the cytosol. 3'-Adenosine monophosphate phosphohydrolase (EC 3.1.3.6), no gene assigned.
- ATP + L-Aspartate + 5'-Phosphoribosyl-4-carboxy-5-aminoimidazole => ADP + Phosphate + 2 H+ + SAICAR in the cytosol. 1-(5-Phosphoribosyl)-5-amino-4-carboxyimidazole:L-aspartate ligase (EC 6.3.2.6), no gene assigned.
- H2O + 2',3'-Cyclic GMP => Gp in the cytosol. 2',3'-Cyclic GMP 3'-nucleotidohydrolase (EC 3.1.4.16), no gene assigned.
- H2O + Gp => Phosphate + H+ + Guanosine in the cytosol. Guanosine 3'-phosphate phosphohydrolase (EC 3.1.3.6), no gene assigned.
- 5'-Phosphoribosyl-4-carboxy-5-aminoimidazole => H+ + 5-phosphoribosyl-5-carboxyaminoimidazole in the cytosol. 5-carboxyamino-1-(5-phospho-D-ribosyl)imidazole carboxymutase (EC 5.4.99.18), no gene assigned.
- GDP + trdrd => H2O + dGDP + trdox in the cytosol. Ribonucleotide reductase: GDP (EC 1.17.4.1), no gene assigned.
- ATP + dGDP <=> ADP + dGTP in the cytosol. ATP:nucleoside-diphosphate phosphatransferase (EC 2.7.4.6), no gene assigned.
- H2O + dGTP => PPi + dGMP in the cytosol. 2'-Deoxyguanosine 5'-triphosphate pyrophosphohydrolase (EC 3.6.1.19), no gene assigned.
- H2O + dGMP => Phosphate + H+ + Deoxyguanosine in the cytosol. 2'-Deoxyguanosine 5'-monophosphate phosphohydrolase (EC 3.1.3.5, 3.1.3.5), no gene assigned.
- H+ + Deoxyguanosine + Triphosphate => H2O + dGTP in the cytosol. dGTP triphosphohydrolase (EC 3.1.5.1), no gene assigned.
- ATP + dGMP <=> ADP + dGDP in the cytosol. ATP:(d)GMP phosphotransferase (EC 2.7.4.12, 2.7.4.8), no gene assigned.
- Phosphoenolpyruvate + dGDP => Pyruvate + dGTP in the cytosol. dATP:pyruvate O2-phosphotransferase (EC 2.7.1.40), no gene assigned.
- GTP + trdrd => H2O + dGTP + trdox in the cytosol. Ribonucleotide reductase: GTP (EC 1.17.4.2), no gene assigned.
- NADH + H+ + Oxalurate => NAD + Ureidoglycolate in the cytosol. (S)-Ureidoglycolate:NAD+ oxidoreductase (EC 1.1.1.154), no gene assigned.
- NADP + Ureidoglycolate <=> NADPH + H+ + Oxalurate in the cytosol. (S)-Ureidoglycolate:NADP+ oxidoreductase (EC 1.1.1.154), no gene assigned.